modelKMX_Amylase (edkerk/pcSecYeastSpecies): Reactions with no subsystem (part 89 of 106)
Organism: an organism or community that the file does not name
17128 reactions and 738 genes.

15638. r_KLMA_80006_peptide_translation
   1145 ATP + 2290 H2O + 1145 GTP + 42 Val-tRNA(Val) + 59 Ile-tRNA(Ile) + 49 Leu-tRNA(Leu) + 14 Trp-tRNA(Trp) + 17 Met-tRNA(Met) + 10 Cys-tRNA(Cys) + 7 His-tRNA(His) + 19 Tyr-tRNA(Tyr) + 53 Ala-tRNA(Ala) + 25 Asn-tRNA(Asn) + 18 Gln-tRNA(Gln) + 44 Gly-tRNA(Gly) + 23 Lys-tRNA(Lys) + 38 Phe-tRNA(Phe) + 18 Pro-tRNA(Pro) + 53 Ser-tRNA(Ser) + 36 Thr-tRNA(Thr) + 16 Asp-tRNA(Asp) + 12 s_0428 + 19 s_0748 -> 2290 H+ + 1145 ADP + 2290 phosphate + 1145 GDP + 42 tRNA(Val), cytoplasmic + 59 tRNA(Ile), cytoplasmic + 49 tRNA(Leu), cytoplasmic + 14 tRNA(Trp), cytoplasmic + 17 tRNA(Met), cytoplasmic + 10 tRNA(Cys), cytoplasmic + 7 tRNA(His), cytoplasmic + 19 tRNA(Tyr), cytoplasmic + 53 tRNA(Ala), cytoplasmic + 25 tRNA(Asn), cytoplasmic + 18 tRNA(Gln), cytoplasmic + 44 tRNA(Gly), cytoplasmic + 23 tRNA(Lys), cytoplasmic + 38 tRNA(Phe), cytoplasmic + 18 tRNA(Pro), cytoplasmic + 53 tRNA(Ser), cytoplasmic + 36 tRNA(Thr), cytoplasmic + 16 tRNA(Asp), cytoplasmic + KLMA 80006 peptide + 12 s_1583 + 19 s_1591  (cytoplasm)

15639. r_KLMA_80007_peptide_translation
   1135 ATP + 2270 H2O + 1135 GTP + 38 Val-tRNA(Val) + 61 Ile-tRNA(Ile) + 50 Leu-tRNA(Leu) + 13 Trp-tRNA(Trp) + 17 Met-tRNA(Met) + 11 Cys-tRNA(Cys) + 10 His-tRNA(His) + 18 Tyr-tRNA(Tyr) + 54 Ala-tRNA(Ala) + 24 Asn-tRNA(Asn) + 13 Gln-tRNA(Gln) + 44 Gly-tRNA(Gly) + 27 Lys-tRNA(Lys) + 39 Phe-tRNA(Phe) + 21 Pro-tRNA(Pro) + 55 Ser-tRNA(Ser) + 25 Thr-tRNA(Thr) + 15 Asp-tRNA(Asp) + 10 s_0428 + 22 s_0748 -> 2270 H+ + 1135 ADP + 2270 phosphate + 1135 GDP + 38 tRNA(Val), cytoplasmic + 61 tRNA(Ile), cytoplasmic + 50 tRNA(Leu), cytoplasmic + 13 tRNA(Trp), cytoplasmic + 17 tRNA(Met), cytoplasmic + 11 tRNA(Cys), cytoplasmic + 10 tRNA(His), cytoplasmic + 18 tRNA(Tyr), cytoplasmic + 54 tRNA(Ala), cytoplasmic + 24 tRNA(Asn), cytoplasmic + 13 tRNA(Gln), cytoplasmic + 44 tRNA(Gly), cytoplasmic + 27 tRNA(Lys), cytoplasmic + 39 tRNA(Phe), cytoplasmic + 21 tRNA(Pro), cytoplasmic + 55 tRNA(Ser), cytoplasmic + 25 tRNA(Thr), cytoplasmic + 15 tRNA(Asp), cytoplasmic + KLMA 80007 peptide + 10 s_1583 + 22 s_1591  (cytoplasm)

15640. r_KLMA_80015_peptide_translation
   1169 ATP + 2338 H2O + 1169 GTP + 47 Val-tRNA(Val) + 42 Ile-tRNA(Ile) + 54 Leu-tRNA(Leu) + 18 Trp-tRNA(Trp) + 24 Met-tRNA(Met) + 9 Cys-tRNA(Cys) + 12 His-tRNA(His) + 29 Tyr-tRNA(Tyr) + 36 Ala-tRNA(Ala) + 30 Asn-tRNA(Asn) + 17 Gln-tRNA(Gln) + 45 Gly-tRNA(Gly) + 17 Lys-tRNA(Lys) + 37 Phe-tRNA(Phe) + 23 Pro-tRNA(Pro) + 54 Ser-tRNA(Ser) + 28 Thr-tRNA(Thr) + 20 Asp-tRNA(Asp) + 24 s_0428 + 18 s_0748 -> 2338 H+ + 1169 ADP + 2338 phosphate + 1169 GDP + 47 tRNA(Val), cytoplasmic + 42 tRNA(Ile), cytoplasmic + 54 tRNA(Leu), cytoplasmic + 18 tRNA(Trp), cytoplasmic + 24 tRNA(Met), cytoplasmic + 9 tRNA(Cys), cytoplasmic + 12 tRNA(His), cytoplasmic + 29 tRNA(Tyr), cytoplasmic + 36 tRNA(Ala), cytoplasmic + 30 tRNA(Asn), cytoplasmic + 17 tRNA(Gln), cytoplasmic + 45 tRNA(Gly), cytoplasmic + 17 tRNA(Lys), cytoplasmic + 37 tRNA(Phe), cytoplasmic + 23 tRNA(Pro), cytoplasmic + 54 tRNA(Ser), cytoplasmic + 28 tRNA(Thr), cytoplasmic + 20 tRNA(Asp), cytoplasmic + KLMA 80015 peptide + 24 s_1583 + 18 s_1591  (cytoplasm)

15641. r_KLMA_80017_peptide_translation
   2299 ATP + 4598 H2O + 2299 GTP + 77 Val-tRNA(Val) + 63 Ile-tRNA(Ile) + 89 Leu-tRNA(Leu) + 10 Trp-tRNA(Trp) + 25 Met-tRNA(Met) + 19 Cys-tRNA(Cys) + 30 His-tRNA(His) + 39 Tyr-tRNA(Tyr) + 43 Ala-tRNA(Ala) + 63 Asn-tRNA(Asn) + 54 Gln-tRNA(Gln) + 74 Gly-tRNA(Gly) + 73 Lys-tRNA(Lys) + 51 Phe-tRNA(Phe) + 45 Pro-tRNA(Pro) + 124 Ser-tRNA(Ser) + 72 Thr-tRNA(Thr) + 60 Asp-tRNA(Asp) + 74 s_0428 + 64 s_0748 -> 4598 H+ + 2299 ADP + 4598 phosphate + 2299 GDP + 77 tRNA(Val), cytoplasmic + 63 tRNA(Ile), cytoplasmic + 89 tRNA(Leu), cytoplasmic + 10 tRNA(Trp), cytoplasmic + 25 tRNA(Met), cytoplasmic + 19 tRNA(Cys), cytoplasmic + 30 tRNA(His), cytoplasmic + 39 tRNA(Tyr), cytoplasmic + 43 tRNA(Ala), cytoplasmic + 63 tRNA(Asn), cytoplasmic + 54 tRNA(Gln), cytoplasmic + 74 tRNA(Gly), cytoplasmic + 73 tRNA(Lys), cytoplasmic + 51 tRNA(Phe), cytoplasmic + 45 tRNA(Pro), cytoplasmic + 124 tRNA(Ser), cytoplasmic + 72 tRNA(Thr), cytoplasmic + 60 tRNA(Asp), cytoplasmic + KLMA 80017 peptide + 74 s_1583 + 64 s_1591  (cytoplasm)

15642. r_KLMA_80018_peptide_translation
   1855 ATP + 3710 H2O + 1855 GTP + 60 Val-tRNA(Val) + 58 Ile-tRNA(Ile) + 73 Leu-tRNA(Leu) + 10 Trp-tRNA(Trp) + 23 Met-tRNA(Met) + 18 Cys-tRNA(Cys) + 24 His-tRNA(His) + 37 Tyr-tRNA(Tyr) + 30 Ala-tRNA(Ala) + 53 Asn-tRNA(Asn) + 39 Gln-tRNA(Gln) + 57 Gly-tRNA(Gly) + 56 Lys-tRNA(Lys) + 46 Phe-tRNA(Phe) + 32 Pro-tRNA(Pro) + 103 Ser-tRNA(Ser) + 53 Thr-tRNA(Thr) + 50 Asp-tRNA(Asp) + 55 s_0428 + 50 s_0748 -> 3710 H+ + 1855 ADP + 3710 phosphate + 1855 GDP + 60 tRNA(Val), cytoplasmic + 58 tRNA(Ile), cytoplasmic + 73 tRNA(Leu), cytoplasmic + 10 tRNA(Trp), cytoplasmic + 23 tRNA(Met), cytoplasmic + 18 tRNA(Cys), cytoplasmic + 24 tRNA(His), cytoplasmic + 37 tRNA(Tyr), cytoplasmic + 30 tRNA(Ala), cytoplasmic + 53 tRNA(Asn), cytoplasmic + 39 tRNA(Gln), cytoplasmic + 57 tRNA(Gly), cytoplasmic + 56 tRNA(Lys), cytoplasmic + 46 tRNA(Phe), cytoplasmic + 32 tRNA(Pro), cytoplasmic + 103 tRNA(Ser), cytoplasmic + 53 tRNA(Thr), cytoplasmic + 50 tRNA(Asp), cytoplasmic + KLMA 80018 peptide + 55 s_1583 + 50 s_1591  (cytoplasm)

15643. r_KLMA_80021_peptide_translation
   1573 ATP + 3146 H2O + 1573 GTP + 60 Val-tRNA(Val) + 53 Ile-tRNA(Ile) + 74 Leu-tRNA(Leu) + 2 Trp-tRNA(Trp) + 20 Met-tRNA(Met) + 6 Cys-tRNA(Cys) + 17 His-tRNA(His) + 19 Tyr-tRNA(Tyr) + 55 Ala-tRNA(Ala) + 30 Asn-tRNA(Asn) + 27 Gln-tRNA(Gln) + 72 Gly-tRNA(Gly) + 46 Lys-tRNA(Lys) + 39 Phe-tRNA(Phe) + 20 Pro-tRNA(Pro) + 69 Ser-tRNA(Ser) + 49 Thr-tRNA(Thr) + 36 Asp-tRNA(Asp) + 51 s_0428 + 41 s_0748 -> 3146 H+ + 1573 ADP + 3146 phosphate + 1573 GDP + 60 tRNA(Val), cytoplasmic + 53 tRNA(Ile), cytoplasmic + 74 tRNA(Leu), cytoplasmic + 2 tRNA(Trp), cytoplasmic + 20 tRNA(Met), cytoplasmic + 6 tRNA(Cys), cytoplasmic + 17 tRNA(His), cytoplasmic + 19 tRNA(Tyr), cytoplasmic + 55 tRNA(Ala), cytoplasmic + 30 tRNA(Asn), cytoplasmic + 27 tRNA(Gln), cytoplasmic + 72 tRNA(Gly), cytoplasmic + 46 tRNA(Lys), cytoplasmic + 39 tRNA(Phe), cytoplasmic + 20 tRNA(Pro), cytoplasmic + 69 tRNA(Ser), cytoplasmic + 49 tRNA(Thr), cytoplasmic + 36 tRNA(Asp), cytoplasmic + KLMA 80021 peptide + 51 s_1583 + 41 s_1591  (cytoplasm)

15644. r_KLMA_80026_peptide_translation
   1087 ATP + 2174 H2O + 1087 GTP + 40 Val-tRNA(Val) + 25 Ile-tRNA(Ile) + 61 Leu-tRNA(Leu) + 4 Trp-tRNA(Trp) + 8 Met-tRNA(Met) + 8 Cys-tRNA(Cys) + 15 His-tRNA(His) + 19 Tyr-tRNA(Tyr) + 51 Ala-tRNA(Ala) + 21 Asn-tRNA(Asn) + 33 Gln-tRNA(Gln) + 28 Gly-tRNA(Gly) + 30 Lys-tRNA(Lys) + 21 Phe-tRNA(Phe) + 20 Pro-tRNA(Pro) + 49 Ser-tRNA(Ser) + 34 Thr-tRNA(Thr) + 29 Asp-tRNA(Asp) + 14 s_0428 + 33 s_0748 -> 2174 H+ + 1087 ADP + 2174 phosphate + 1087 GDP + 40 tRNA(Val), cytoplasmic + 25 tRNA(Ile), cytoplasmic + 61 tRNA(Leu), cytoplasmic + 4 tRNA(Trp), cytoplasmic + 8 tRNA(Met), cytoplasmic + 8 tRNA(Cys), cytoplasmic + 15 tRNA(His), cytoplasmic + 19 tRNA(Tyr), cytoplasmic + 51 tRNA(Ala), cytoplasmic + 21 tRNA(Asn), cytoplasmic + 33 tRNA(Gln), cytoplasmic + 28 tRNA(Gly), cytoplasmic + 30 tRNA(Lys), cytoplasmic + 21 tRNA(Phe), cytoplasmic + 20 tRNA(Pro), cytoplasmic + 49 tRNA(Ser), cytoplasmic + 34 tRNA(Thr), cytoplasmic + 29 tRNA(Asp), cytoplasmic + KLMA 80026 peptide + 14 s_1583 + 33 s_1591  (cytoplasm)

15645. r_KLMA_80028_peptide_translation
   969 ATP + 1938 H2O + 969 GTP + 36 Val-tRNA(Val) + 31 Ile-tRNA(Ile) + 45 Leu-tRNA(Leu) + 2 Trp-tRNA(Trp) + 12 Met-tRNA(Met) + 4 Cys-tRNA(Cys) + 14 His-tRNA(His) + 6 Tyr-tRNA(Tyr) + 46 Ala-tRNA(Ala) + 27 Asn-tRNA(Asn) + 23 Gln-tRNA(Gln) + 39 Gly-tRNA(Gly) + 34 Lys-tRNA(Lys) + 19 Phe-tRNA(Phe) + 20 Pro-tRNA(Pro) + 35 Ser-tRNA(Ser) + 23 Thr-tRNA(Thr) + 16 Asp-tRNA(Asp) + 16 s_0428 + 36 s_0748 -> 1938 H+ + 969 ADP + 1938 phosphate + 969 GDP + 36 tRNA(Val), cytoplasmic + 31 tRNA(Ile), cytoplasmic + 45 tRNA(Leu), cytoplasmic + 2 tRNA(Trp), cytoplasmic + 12 tRNA(Met), cytoplasmic + 4 tRNA(Cys), cytoplasmic + 14 tRNA(His), cytoplasmic + 6 tRNA(Tyr), cytoplasmic + 46 tRNA(Ala), cytoplasmic + 27 tRNA(Asn), cytoplasmic + 23 tRNA(Gln), cytoplasmic + 39 tRNA(Gly), cytoplasmic + 34 tRNA(Lys), cytoplasmic + 19 tRNA(Phe), cytoplasmic + 20 tRNA(Pro), cytoplasmic + 35 tRNA(Ser), cytoplasmic + 23 tRNA(Thr), cytoplasmic + 16 tRNA(Asp), cytoplasmic + KLMA 80028 peptide + 16 s_1583 + 36 s_1591  (cytoplasm)

15646. r_KLMA_80037_peptide_translation
   1151 ATP + 2302 H2O + 1151 GTP + 32 Val-tRNA(Val) + 48 Ile-tRNA(Ile) + 71 Leu-tRNA(Leu) + 16 Trp-tRNA(Trp) + 13 Met-tRNA(Met) + 11 Cys-tRNA(Cys) + 13 His-tRNA(His) + 35 Tyr-tRNA(Tyr) + 35 Ala-tRNA(Ala) + 28 Asn-tRNA(Asn) + 16 Gln-tRNA(Gln) + 31 Gly-tRNA(Gly) + 28 Lys-tRNA(Lys) + 50 Phe-tRNA(Phe) + 31 Pro-tRNA(Pro) + 48 Ser-tRNA(Ser) + 20 Thr-tRNA(Thr) + 17 Asp-tRNA(Asp) + 18 s_0428 + 14 s_0748 -> 2302 H+ + 1151 ADP + 2302 phosphate + 1151 GDP + 32 tRNA(Val), cytoplasmic + 48 tRNA(Ile), cytoplasmic + 71 tRNA(Leu), cytoplasmic + 16 tRNA(Trp), cytoplasmic + 13 tRNA(Met), cytoplasmic + 11 tRNA(Cys), cytoplasmic + 13 tRNA(His), cytoplasmic + 35 tRNA(Tyr), cytoplasmic + 35 tRNA(Ala), cytoplasmic + 28 tRNA(Asn), cytoplasmic + 16 tRNA(Gln), cytoplasmic + 31 tRNA(Gly), cytoplasmic + 28 tRNA(Lys), cytoplasmic + 50 tRNA(Phe), cytoplasmic + 31 tRNA(Pro), cytoplasmic + 48 tRNA(Ser), cytoplasmic + 20 tRNA(Thr), cytoplasmic + 17 tRNA(Asp), cytoplasmic + KLMA 80037 peptide + 18 s_1583 + 14 s_1591  (cytoplasm)

15647. r_KLMA_80045_peptide_translation
   533 ATP + 1066 H2O + 533 GTP + 27 Val-tRNA(Val) + 7 Ile-tRNA(Ile) + 33 Leu-tRNA(Leu) + 7 Trp-tRNA(Trp) + 11 Met-tRNA(Met) + 3 Cys-tRNA(Cys) + 10 His-tRNA(His) + 10 Tyr-tRNA(Tyr) + 10 Ala-tRNA(Ala) + 10 Asn-tRNA(Asn) + 8 Gln-tRNA(Gln) + 16 Gly-tRNA(Gly) + 13 Lys-tRNA(Lys) + 20 Phe-tRNA(Phe) + 10 Pro-tRNA(Pro) + 25 Ser-tRNA(Ser) + 7 Thr-tRNA(Thr) + 12 Asp-tRNA(Asp) + 12 s_0428 + 15 s_0748 -> 1066 H+ + 533 ADP + 1066 phosphate + 533 GDP + 27 tRNA(Val), cytoplasmic + 7 tRNA(Ile), cytoplasmic + 33 tRNA(Leu), cytoplasmic + 7 tRNA(Trp), cytoplasmic + 11 tRNA(Met), cytoplasmic + 3 tRNA(Cys), cytoplasmic + 10 tRNA(His), cytoplasmic + 10 tRNA(Tyr), cytoplasmic + 10 tRNA(Ala), cytoplasmic + 10 tRNA(Asn), cytoplasmic + 8 tRNA(Gln), cytoplasmic + 16 tRNA(Gly), cytoplasmic + 13 tRNA(Lys), cytoplasmic + 20 tRNA(Phe), cytoplasmic + 10 tRNA(Pro), cytoplasmic + 25 tRNA(Ser), cytoplasmic + 7 tRNA(Thr), cytoplasmic + 12 tRNA(Asp), cytoplasmic + KLMA 80045 peptide + 12 s_1583 + 15 s_1591  (cytoplasm)

15648. r_KLMA_80049_peptide_translation
   1007 ATP + 2014 H2O + 1007 GTP + 29 Val-tRNA(Val) + 18 Ile-tRNA(Ile) + 56 Leu-tRNA(Leu) + 7 Trp-tRNA(Trp) + 17 Met-tRNA(Met) + 3 Cys-tRNA(Cys) + 16 His-tRNA(His) + 24 Tyr-tRNA(Tyr) + 26 Ala-tRNA(Ala) + 22 Asn-tRNA(Asn) + 11 Gln-tRNA(Gln) + 35 Gly-tRNA(Gly) + 39 Lys-tRNA(Lys) + 29 Phe-tRNA(Phe) + 24 Pro-tRNA(Pro) + 26 Ser-tRNA(Ser) + 20 Thr-tRNA(Thr) + 39 Asp-tRNA(Asp) + 24 s_0428 + 38 s_0748 -> 2014 H+ + 1007 ADP + 2014 phosphate + 1007 GDP + 29 tRNA(Val), cytoplasmic + 18 tRNA(Ile), cytoplasmic + 56 tRNA(Leu), cytoplasmic + 7 tRNA(Trp), cytoplasmic + 17 tRNA(Met), cytoplasmic + 3 tRNA(Cys), cytoplasmic + 16 tRNA(His), cytoplasmic + 24 tRNA(Tyr), cytoplasmic + 26 tRNA(Ala), cytoplasmic + 22 tRNA(Asn), cytoplasmic + 11 tRNA(Gln), cytoplasmic + 35 tRNA(Gly), cytoplasmic + 39 tRNA(Lys), cytoplasmic + 29 tRNA(Phe), cytoplasmic + 24 tRNA(Pro), cytoplasmic + 26 tRNA(Ser), cytoplasmic + 20 tRNA(Thr), cytoplasmic + 39 tRNA(Asp), cytoplasmic + KLMA 80049 peptide + 24 s_1583 + 38 s_1591  (cytoplasm)

15649. r_KLMA_80050_peptide_translation
   667 ATP + 1334 H2O + 667 GTP + 30 Val-tRNA(Val) + 27 Ile-tRNA(Ile) + 24 Leu-tRNA(Leu) + 6 Trp-tRNA(Trp) + 7 Met-tRNA(Met) + 9 Cys-tRNA(Cys) + 8 His-tRNA(His) + 13 Tyr-tRNA(Tyr) + 12 Ala-tRNA(Ala) + 18 Asn-tRNA(Asn) + 9 Gln-tRNA(Gln) + 24 Gly-tRNA(Gly) + 17 Lys-tRNA(Lys) + 12 Phe-tRNA(Phe) + 15 Pro-tRNA(Pro) + 27 Ser-tRNA(Ser) + 15 Thr-tRNA(Thr) + 21 Asp-tRNA(Asp) + 12 s_0428 + 27 s_0748 -> 1334 H+ + 667 ADP + 1334 phosphate + 667 GDP + 30 tRNA(Val), cytoplasmic + 27 tRNA(Ile), cytoplasmic + 24 tRNA(Leu), cytoplasmic + 6 tRNA(Trp), cytoplasmic + 7 tRNA(Met), cytoplasmic + 9 tRNA(Cys), cytoplasmic + 8 tRNA(His), cytoplasmic + 13 tRNA(Tyr), cytoplasmic + 12 tRNA(Ala), cytoplasmic + 18 tRNA(Asn), cytoplasmic + 9 tRNA(Gln), cytoplasmic + 24 tRNA(Gly), cytoplasmic + 17 tRNA(Lys), cytoplasmic + 12 tRNA(Phe), cytoplasmic + 15 tRNA(Pro), cytoplasmic + 27 tRNA(Ser), cytoplasmic + 15 tRNA(Thr), cytoplasmic + 21 tRNA(Asp), cytoplasmic + KLMA 80050 peptide + 12 s_1583 + 27 s_1591  (cytoplasm)

15650. r_KLMA_80051_peptide_translation
   1229 ATP + 2458 H2O + 1229 GTP + 43 Val-tRNA(Val) + 36 Ile-tRNA(Ile) + 44 Leu-tRNA(Leu) + 7 Trp-tRNA(Trp) + 16 Met-tRNA(Met) + 5 Cys-tRNA(Cys) + 13 His-tRNA(His) + 24 Tyr-tRNA(Tyr) + 49 Ala-tRNA(Ala) + 22 Asn-tRNA(Asn) + 27 Gln-tRNA(Gln) + 39 Gly-tRNA(Gly) + 41 Lys-tRNA(Lys) + 36 Phe-tRNA(Phe) + 31 Pro-tRNA(Pro) + 34 Ser-tRNA(Ser) + 43 Thr-tRNA(Thr) + 35 Asp-tRNA(Asp) + 25 s_0428 + 44 s_0748 -> 2458 H+ + 1229 ADP + 2458 phosphate + 1229 GDP + 43 tRNA(Val), cytoplasmic + 36 tRNA(Ile), cytoplasmic + 44 tRNA(Leu), cytoplasmic + 7 tRNA(Trp), cytoplasmic + 16 tRNA(Met), cytoplasmic + 5 tRNA(Cys), cytoplasmic + 13 tRNA(His), cytoplasmic + 24 tRNA(Tyr), cytoplasmic + 49 tRNA(Ala), cytoplasmic + 22 tRNA(Asn), cytoplasmic + 27 tRNA(Gln), cytoplasmic + 39 tRNA(Gly), cytoplasmic + 41 tRNA(Lys), cytoplasmic + 36 tRNA(Phe), cytoplasmic + 31 tRNA(Pro), cytoplasmic + 34 tRNA(Ser), cytoplasmic + 43 tRNA(Thr), cytoplasmic + 35 tRNA(Asp), cytoplasmic + KLMA 80051 peptide + 25 s_1583 + 44 s_1591  (cytoplasm)

15651. r_KLMA_80054_peptide_translation
   1159 ATP + 2318 H2O + 1159 GTP + 45 Val-tRNA(Val) + 48 Ile-tRNA(Ile) + 64 Leu-tRNA(Leu) + 15 Trp-tRNA(Trp) + 12 Met-tRNA(Met) + 10 Cys-tRNA(Cys) + 8 His-tRNA(His) + 15 Tyr-tRNA(Tyr) + 51 Ala-tRNA(Ala) + 26 Asn-tRNA(Asn) + 9 Gln-tRNA(Gln) + 41 Gly-tRNA(Gly) + 32 Lys-tRNA(Lys) + 34 Phe-tRNA(Phe) + 22 Pro-tRNA(Pro) + 56 Ser-tRNA(Ser) + 28 Thr-tRNA(Thr) + 23 Asp-tRNA(Asp) + 16 s_0428 + 24 s_0748 -> 2318 H+ + 1159 ADP + 2318 phosphate + 1159 GDP + 45 tRNA(Val), cytoplasmic + 48 tRNA(Ile), cytoplasmic + 64 tRNA(Leu), cytoplasmic + 15 tRNA(Trp), cytoplasmic + 12 tRNA(Met), cytoplasmic + 10 tRNA(Cys), cytoplasmic + 8 tRNA(His), cytoplasmic + 15 tRNA(Tyr), cytoplasmic + 51 tRNA(Ala), cytoplasmic + 26 tRNA(Asn), cytoplasmic + 9 tRNA(Gln), cytoplasmic + 41 tRNA(Gly), cytoplasmic + 32 tRNA(Lys), cytoplasmic + 34 tRNA(Phe), cytoplasmic + 22 tRNA(Pro), cytoplasmic + 56 tRNA(Ser), cytoplasmic + 28 tRNA(Thr), cytoplasmic + 23 tRNA(Asp), cytoplasmic + KLMA 80054 peptide + 16 s_1583 + 24 s_1591  (cytoplasm)

15652. r_KLMA_80059_peptide_translation
   665 ATP + 1330 H2O + 665 GTP + 35 Val-tRNA(Val) + 25 Ile-tRNA(Ile) + 21 Leu-tRNA(Leu) + 3 Trp-tRNA(Trp) + 7 Met-tRNA(Met) + 2 Cys-tRNA(Cys) + 6 His-tRNA(His) + 8 Tyr-tRNA(Tyr) + 34 Ala-tRNA(Ala) + 12 Asn-tRNA(Asn) + 7 Gln-tRNA(Gln) + 27 Gly-tRNA(Gly) + 25 Lys-tRNA(Lys) + 13 Phe-tRNA(Phe) + 12 Pro-tRNA(Pro) + 23 Ser-tRNA(Ser) + 23 Thr-tRNA(Thr) + 22 Asp-tRNA(Asp) + 11 s_0428 + 16 s_0748 -> 1330 H+ + 665 ADP + 1330 phosphate + 665 GDP + 35 tRNA(Val), cytoplasmic + 25 tRNA(Ile), cytoplasmic + 21 tRNA(Leu), cytoplasmic + 3 tRNA(Trp), cytoplasmic + 7 tRNA(Met), cytoplasmic + 2 tRNA(Cys), cytoplasmic + 6 tRNA(His), cytoplasmic + 8 tRNA(Tyr), cytoplasmic + 34 tRNA(Ala), cytoplasmic + 12 tRNA(Asn), cytoplasmic + 7 tRNA(Gln), cytoplasmic + 27 tRNA(Gly), cytoplasmic + 25 tRNA(Lys), cytoplasmic + 13 tRNA(Phe), cytoplasmic + 12 tRNA(Pro), cytoplasmic + 23 tRNA(Ser), cytoplasmic + 23 tRNA(Thr), cytoplasmic + 22 tRNA(Asp), cytoplasmic + KLMA 80059 peptide + 11 s_1583 + 16 s_1591  (cytoplasm)

15653. r_KLMA_80061_peptide_translation
   1007 ATP + 2014 H2O + 1007 GTP + 43 Val-tRNA(Val) + 22 Ile-tRNA(Ile) + 54 Leu-tRNA(Leu) + 6 Trp-tRNA(Trp) + 8 Met-tRNA(Met) + 2 Cys-tRNA(Cys) + 13 His-tRNA(His) + 17 Tyr-tRNA(Tyr) + 32 Ala-tRNA(Ala) + 17 Asn-tRNA(Asn) + 25 Gln-tRNA(Gln) + 36 Gly-tRNA(Gly) + 22 Lys-tRNA(Lys) + 21 Phe-tRNA(Phe) + 32 Pro-tRNA(Pro) + 28 Ser-tRNA(Ser) + 22 Thr-tRNA(Thr) + 34 Asp-tRNA(Asp) + 33 s_0428 + 36 s_0748 -> 2014 H+ + 1007 ADP + 2014 phosphate + 1007 GDP + 43 tRNA(Val), cytoplasmic + 22 tRNA(Ile), cytoplasmic + 54 tRNA(Leu), cytoplasmic + 6 tRNA(Trp), cytoplasmic + 8 tRNA(Met), cytoplasmic + 2 tRNA(Cys), cytoplasmic + 13 tRNA(His), cytoplasmic + 17 tRNA(Tyr), cytoplasmic + 32 tRNA(Ala), cytoplasmic + 17 tRNA(Asn), cytoplasmic + 25 tRNA(Gln), cytoplasmic + 36 tRNA(Gly), cytoplasmic + 22 tRNA(Lys), cytoplasmic + 21 tRNA(Phe), cytoplasmic + 32 tRNA(Pro), cytoplasmic + 28 tRNA(Ser), cytoplasmic + 22 tRNA(Thr), cytoplasmic + 34 tRNA(Asp), cytoplasmic + KLMA 80061 peptide + 33 s_1583 + 36 s_1591  (cytoplasm)

15654. r_KLMA_80062_peptide_translation
   1529 ATP + 3058 H2O + 1529 GTP + 33 Val-tRNA(Val) + 52 Ile-tRNA(Ile) + 61 Leu-tRNA(Leu) + 17 Trp-tRNA(Trp) + 21 Met-tRNA(Met) + 11 Cys-tRNA(Cys) + 21 His-tRNA(His) + 30 Tyr-tRNA(Tyr) + 33 Ala-tRNA(Ala) + 34 Asn-tRNA(Asn) + 27 Gln-tRNA(Gln) + 44 Gly-tRNA(Gly) + 60 Lys-tRNA(Lys) + 46 Phe-tRNA(Phe) + 24 Pro-tRNA(Pro) + 59 Ser-tRNA(Ser) + 37 Thr-tRNA(Thr) + 50 Asp-tRNA(Asp) + 45 s_0428 + 59 s_0748 -> 3058 H+ + 1529 ADP + 3058 phosphate + 1529 GDP + 33 tRNA(Val), cytoplasmic + 52 tRNA(Ile), cytoplasmic + 61 tRNA(Leu), cytoplasmic + 17 tRNA(Trp), cytoplasmic + 21 tRNA(Met), cytoplasmic + 11 tRNA(Cys), cytoplasmic + 21 tRNA(His), cytoplasmic + 30 tRNA(Tyr), cytoplasmic + 33 tRNA(Ala), cytoplasmic + 34 tRNA(Asn), cytoplasmic + 27 tRNA(Gln), cytoplasmic + 44 tRNA(Gly), cytoplasmic + 60 tRNA(Lys), cytoplasmic + 46 tRNA(Phe), cytoplasmic + 24 tRNA(Pro), cytoplasmic + 59 tRNA(Ser), cytoplasmic + 37 tRNA(Thr), cytoplasmic + 50 tRNA(Asp), cytoplasmic + KLMA 80062 peptide + 45 s_1583 + 59 s_1591  (cytoplasm)

15655. r_KLMA_80063_peptide_translation
   1113 ATP + 2226 H2O + 1113 GTP + 19 Val-tRNA(Val) + 34 Ile-tRNA(Ile) + 49 Leu-tRNA(Leu) + 12 Trp-tRNA(Trp) + 15 Met-tRNA(Met) + 3 Cys-tRNA(Cys) + 13 His-tRNA(His) + 28 Tyr-tRNA(Tyr) + 32 Ala-tRNA(Ala) + 22 Asn-tRNA(Asn) + 15 Gln-tRNA(Gln) + 48 Gly-tRNA(Gly) + 41 Lys-tRNA(Lys) + 29 Phe-tRNA(Phe) + 35 Pro-tRNA(Pro) + 25 Ser-tRNA(Ser) + 36 Thr-tRNA(Thr) + 39 Asp-tRNA(Asp) + 19 s_0428 + 42 s_0748 -> 2226 H+ + 1113 ADP + 2226 phosphate + 1113 GDP + 19 tRNA(Val), cytoplasmic + 34 tRNA(Ile), cytoplasmic + 49 tRNA(Leu), cytoplasmic + 12 tRNA(Trp), cytoplasmic + 15 tRNA(Met), cytoplasmic + 3 tRNA(Cys), cytoplasmic + 13 tRNA(His), cytoplasmic + 28 tRNA(Tyr), cytoplasmic + 32 tRNA(Ala), cytoplasmic + 22 tRNA(Asn), cytoplasmic + 15 tRNA(Gln), cytoplasmic + 48 tRNA(Gly), cytoplasmic + 41 tRNA(Lys), cytoplasmic + 29 tRNA(Phe), cytoplasmic + 35 tRNA(Pro), cytoplasmic + 25 tRNA(Ser), cytoplasmic + 36 tRNA(Thr), cytoplasmic + 39 tRNA(Asp), cytoplasmic + KLMA 80063 peptide + 19 s_1583 + 42 s_1591  (cytoplasm)

15656. r_KLMA_80064_peptide_translation
   1501 ATP + 3002 H2O + 1501 GTP + 40 Val-tRNA(Val) + 49 Ile-tRNA(Ile) + 61 Leu-tRNA(Leu) + 15 Trp-tRNA(Trp) + 19 Met-tRNA(Met) + 12 Cys-tRNA(Cys) + 18 His-tRNA(His) + 26 Tyr-tRNA(Tyr) + 37 Ala-tRNA(Ala) + 39 Asn-tRNA(Asn) + 30 Gln-tRNA(Gln) + 42 Gly-tRNA(Gly) + 59 Lys-tRNA(Lys) + 48 Phe-tRNA(Phe) + 26 Pro-tRNA(Pro) + 52 Ser-tRNA(Ser) + 31 Thr-tRNA(Thr) + 42 Asp-tRNA(Asp) + 36 s_0428 + 68 s_0748 -> 3002 H+ + 1501 ADP + 3002 phosphate + 1501 GDP + 40 tRNA(Val), cytoplasmic + 49 tRNA(Ile), cytoplasmic + 61 tRNA(Leu), cytoplasmic + 15 tRNA(Trp), cytoplasmic + 19 tRNA(Met), cytoplasmic + 12 tRNA(Cys), cytoplasmic + 18 tRNA(His), cytoplasmic + 26 tRNA(Tyr), cytoplasmic + 37 tRNA(Ala), cytoplasmic + 39 tRNA(Asn), cytoplasmic + 30 tRNA(Gln), cytoplasmic + 42 tRNA(Gly), cytoplasmic + 59 tRNA(Lys), cytoplasmic + 48 tRNA(Phe), cytoplasmic + 26 tRNA(Pro), cytoplasmic + 52 tRNA(Ser), cytoplasmic + 31 tRNA(Thr), cytoplasmic + 42 tRNA(Asp), cytoplasmic + KLMA 80064 peptide + 36 s_1583 + 68 s_1591  (cytoplasm)

15657. r_KLMA_80066_peptide_translation
   1207 ATP + 2414 H2O + 1207 GTP + 40 Val-tRNA(Val) + 25 Ile-tRNA(Ile) + 57 Leu-tRNA(Leu) + 11 Trp-tRNA(Trp) + 9 Met-tRNA(Met) + 17 Cys-tRNA(Cys) + 13 His-tRNA(His) + 21 Tyr-tRNA(Tyr) + 46 Ala-tRNA(Ala) + 28 Asn-tRNA(Asn) + 30 Gln-tRNA(Gln) + 36 Gly-tRNA(Gly) + 30 Lys-tRNA(Lys) + 22 Phe-tRNA(Phe) + 32 Pro-tRNA(Pro) + 49 Ser-tRNA(Ser) + 36 Thr-tRNA(Thr) + 41 Asp-tRNA(Asp) + 25 s_0428 + 35 s_0748 -> 2414 H+ + 1207 ADP + 2414 phosphate + 1207 GDP + 40 tRNA(Val), cytoplasmic + 25 tRNA(Ile), cytoplasmic + 57 tRNA(Leu), cytoplasmic + 11 tRNA(Trp), cytoplasmic + 9 tRNA(Met), cytoplasmic + 17 tRNA(Cys), cytoplasmic + 13 tRNA(His), cytoplasmic + 21 tRNA(Tyr), cytoplasmic + 46 tRNA(Ala), cytoplasmic + 28 tRNA(Asn), cytoplasmic + 30 tRNA(Gln), cytoplasmic + 36 tRNA(Gly), cytoplasmic + 30 tRNA(Lys), cytoplasmic + 22 tRNA(Phe), cytoplasmic + 32 tRNA(Pro), cytoplasmic + 49 tRNA(Ser), cytoplasmic + 36 tRNA(Thr), cytoplasmic + 41 tRNA(Asp), cytoplasmic + KLMA 80066 peptide + 25 s_1583 + 35 s_1591  (cytoplasm)

15658. r_KLMA_80068_peptide_translation
   631 ATP + 1262 H2O + 631 GTP + 25 Val-tRNA(Val) + 15 Ile-tRNA(Ile) + 24 Leu-tRNA(Leu) + 8 Trp-tRNA(Trp) + 9 Met-tRNA(Met) + 4 Cys-tRNA(Cys) + 4 His-tRNA(His) + 15 Tyr-tRNA(Tyr) + 22 Ala-tRNA(Ala) + 7 Asn-tRNA(Asn) + 11 Gln-tRNA(Gln) + 26 Gly-tRNA(Gly) + 21 Lys-tRNA(Lys) + 23 Phe-tRNA(Phe) + 13 Pro-tRNA(Pro) + 32 Ser-tRNA(Ser) + 21 Thr-tRNA(Thr) + 10 Asp-tRNA(Asp) + 15 s_0428 + 10 s_0748 -> 1262 H+ + 631 ADP + 1262 phosphate + 631 GDP + 25 tRNA(Val), cytoplasmic + 15 tRNA(Ile), cytoplasmic + 24 tRNA(Leu), cytoplasmic + 8 tRNA(Trp), cytoplasmic + 9 tRNA(Met), cytoplasmic + 4 tRNA(Cys), cytoplasmic + 4 tRNA(His), cytoplasmic + 15 tRNA(Tyr), cytoplasmic + 22 tRNA(Ala), cytoplasmic + 7 tRNA(Asn), cytoplasmic + 11 tRNA(Gln), cytoplasmic + 26 tRNA(Gly), cytoplasmic + 21 tRNA(Lys), cytoplasmic + 23 tRNA(Phe), cytoplasmic + 13 tRNA(Pro), cytoplasmic + 32 tRNA(Ser), cytoplasmic + 21 tRNA(Thr), cytoplasmic + 10 tRNA(Asp), cytoplasmic + KLMA 80068 peptide + 15 s_1583 + 10 s_1591  (cytoplasm)

15659. r_KLMA_80071_peptide_translation
   1179 ATP + 2358 H2O + 1179 GTP + 26 Val-tRNA(Val) + 45 Ile-tRNA(Ile) + 58 Leu-tRNA(Leu) + 16 Trp-tRNA(Trp) + 19 Met-tRNA(Met) + 13 Cys-tRNA(Cys) + 9 His-tRNA(His) + 36 Tyr-tRNA(Tyr) + 45 Ala-tRNA(Ala) + 23 Asn-tRNA(Asn) + 15 Gln-tRNA(Gln) + 54 Gly-tRNA(Gly) + 20 Lys-tRNA(Lys) + 34 Phe-tRNA(Phe) + 24 Pro-tRNA(Pro) + 44 Ser-tRNA(Ser) + 32 Thr-tRNA(Thr) + 26 Asp-tRNA(Asp) + 21 s_0428 + 29 s_0748 -> 2358 H+ + 1179 ADP + 2358 phosphate + 1179 GDP + 26 tRNA(Val), cytoplasmic + 45 tRNA(Ile), cytoplasmic + 58 tRNA(Leu), cytoplasmic + 16 tRNA(Trp), cytoplasmic + 19 tRNA(Met), cytoplasmic + 13 tRNA(Cys), cytoplasmic + 9 tRNA(His), cytoplasmic + 36 tRNA(Tyr), cytoplasmic + 45 tRNA(Ala), cytoplasmic + 23 tRNA(Asn), cytoplasmic + 15 tRNA(Gln), cytoplasmic + 54 tRNA(Gly), cytoplasmic + 20 tRNA(Lys), cytoplasmic + 34 tRNA(Phe), cytoplasmic + 24 tRNA(Pro), cytoplasmic + 44 tRNA(Ser), cytoplasmic + 32 tRNA(Thr), cytoplasmic + 26 tRNA(Asp), cytoplasmic + KLMA 80071 peptide + 21 s_1583 + 29 s_1591  (cytoplasm)

15660. r_KLMA_80074_peptide_translation
   1033 ATP + 2066 H2O + 1033 GTP + 29 Val-tRNA(Val) + 46 Ile-tRNA(Ile) + 58 Leu-tRNA(Leu) + 7 Trp-tRNA(Trp) + 16 Met-tRNA(Met) + 16 Cys-tRNA(Cys) + 8 His-tRNA(His) + 26 Tyr-tRNA(Tyr) + 27 Ala-tRNA(Ala) + 17 Asn-tRNA(Asn) + 22 Gln-tRNA(Gln) + 32 Gly-tRNA(Gly) + 24 Lys-tRNA(Lys) + 32 Phe-tRNA(Phe) + 14 Pro-tRNA(Pro) + 45 Ser-tRNA(Ser) + 39 Thr-tRNA(Thr) + 12 Asp-tRNA(Asp) + 19 s_0428 + 27 s_0748 -> 2066 H+ + 1033 ADP + 2066 phosphate + 1033 GDP + 29 tRNA(Val), cytoplasmic + 46 tRNA(Ile), cytoplasmic + 58 tRNA(Leu), cytoplasmic + 7 tRNA(Trp), cytoplasmic + 16 tRNA(Met), cytoplasmic + 16 tRNA(Cys), cytoplasmic + 8 tRNA(His), cytoplasmic + 26 tRNA(Tyr), cytoplasmic + 27 tRNA(Ala), cytoplasmic + 17 tRNA(Asn), cytoplasmic + 22 tRNA(Gln), cytoplasmic + 32 tRNA(Gly), cytoplasmic + 24 tRNA(Lys), cytoplasmic + 32 tRNA(Phe), cytoplasmic + 14 tRNA(Pro), cytoplasmic + 45 tRNA(Ser), cytoplasmic + 39 tRNA(Thr), cytoplasmic + 12 tRNA(Asp), cytoplasmic + KLMA 80074 peptide + 19 s_1583 + 27 s_1591  (cytoplasm)

15661. r_KLMA_80099_peptide_translation
   755 ATP + 1510 H2O + 755 GTP + 26 Val-tRNA(Val) + 26 Ile-tRNA(Ile) + 18 Leu-tRNA(Leu) + 10 Met-tRNA(Met) + 5 Cys-tRNA(Cys) + 7 His-tRNA(His) + 8 Tyr-tRNA(Tyr) + 29 Ala-tRNA(Ala) + 12 Asn-tRNA(Asn) + 14 Gln-tRNA(Gln) + 36 Gly-tRNA(Gly) + 24 Lys-tRNA(Lys) + 17 Phe-tRNA(Phe) + 22 Pro-tRNA(Pro) + 35 Ser-tRNA(Ser) + 22 Thr-tRNA(Thr) + 20 Asp-tRNA(Asp) + 21 s_0428 + 25 s_0748 -> 1510 H+ + 755 ADP + 1510 phosphate + 755 GDP + 26 tRNA(Val), cytoplasmic + 26 tRNA(Ile), cytoplasmic + 18 tRNA(Leu), cytoplasmic + 10 tRNA(Met), cytoplasmic + 5 tRNA(Cys), cytoplasmic + 7 tRNA(His), cytoplasmic + 8 tRNA(Tyr), cytoplasmic + 29 tRNA(Ala), cytoplasmic + 12 tRNA(Asn), cytoplasmic + 14 tRNA(Gln), cytoplasmic + 36 tRNA(Gly), cytoplasmic + 24 tRNA(Lys), cytoplasmic + 17 tRNA(Phe), cytoplasmic + 22 tRNA(Pro), cytoplasmic + 35 tRNA(Ser), cytoplasmic + 22 tRNA(Thr), cytoplasmic + 20 tRNA(Asp), cytoplasmic + KLMA 80099 peptide + 21 s_1583 + 25 s_1591  (cytoplasm)

15662. r_KLMA_80101_peptide_translation
   1145 ATP + 2290 H2O + 1145 GTP + 42 Val-tRNA(Val) + 44 Ile-tRNA(Ile) + 63 Leu-tRNA(Leu) + 6 Trp-tRNA(Trp) + 27 Met-tRNA(Met) + 3 Cys-tRNA(Cys) + 10 His-tRNA(His) + 23 Tyr-tRNA(Tyr) + 41 Ala-tRNA(Ala) + 17 Asn-tRNA(Asn) + 16 Gln-tRNA(Gln) + 51 Gly-tRNA(Gly) + 26 Lys-tRNA(Lys) + 34 Phe-tRNA(Phe) + 13 Pro-tRNA(Pro) + 51 Ser-tRNA(Ser) + 29 Thr-tRNA(Thr) + 15 Asp-tRNA(Asp) + 29 s_0428 + 32 s_0748 -> 2290 H+ + 1145 ADP + 2290 phosphate + 1145 GDP + 42 tRNA(Val), cytoplasmic + 44 tRNA(Ile), cytoplasmic + 63 tRNA(Leu), cytoplasmic + 6 tRNA(Trp), cytoplasmic + 27 tRNA(Met), cytoplasmic + 3 tRNA(Cys), cytoplasmic + 10 tRNA(His), cytoplasmic + 23 tRNA(Tyr), cytoplasmic + 41 tRNA(Ala), cytoplasmic + 17 tRNA(Asn), cytoplasmic + 16 tRNA(Gln), cytoplasmic + 51 tRNA(Gly), cytoplasmic + 26 tRNA(Lys), cytoplasmic + 34 tRNA(Phe), cytoplasmic + 13 tRNA(Pro), cytoplasmic + 51 tRNA(Ser), cytoplasmic + 29 tRNA(Thr), cytoplasmic + 15 tRNA(Asp), cytoplasmic + KLMA 80101 peptide + 29 s_1583 + 32 s_1591  (cytoplasm)

15663. r_KLMA_80106_peptide_translation
   591 ATP + 1182 H2O + 591 GTP + 10 Val-tRNA(Val) + 22 Ile-tRNA(Ile) + 32 Leu-tRNA(Leu) + 4 Trp-tRNA(Trp) + 10 Met-tRNA(Met) + 2 Cys-tRNA(Cys) + 5 His-tRNA(His) + 13 Tyr-tRNA(Tyr) + 22 Ala-tRNA(Ala) + 11 Asn-tRNA(Asn) + 10 Gln-tRNA(Gln) + 21 Gly-tRNA(Gly) + 16 Lys-tRNA(Lys) + 15 Phe-tRNA(Phe) + 11 Pro-tRNA(Pro) + 27 Ser-tRNA(Ser) + 31 Thr-tRNA(Thr) + 9 Asp-tRNA(Asp) + 17 s_0428 + 7 s_0748 -> 1182 H+ + 591 ADP + 1182 phosphate + 591 GDP + 10 tRNA(Val), cytoplasmic + 22 tRNA(Ile), cytoplasmic + 32 tRNA(Leu), cytoplasmic + 4 tRNA(Trp), cytoplasmic + 10 tRNA(Met), cytoplasmic + 2 tRNA(Cys), cytoplasmic + 5 tRNA(His), cytoplasmic + 13 tRNA(Tyr), cytoplasmic + 22 tRNA(Ala), cytoplasmic + 11 tRNA(Asn), cytoplasmic + 10 tRNA(Gln), cytoplasmic + 21 tRNA(Gly), cytoplasmic + 16 tRNA(Lys), cytoplasmic + 15 tRNA(Phe), cytoplasmic + 11 tRNA(Pro), cytoplasmic + 27 tRNA(Ser), cytoplasmic + 31 tRNA(Thr), cytoplasmic + 9 tRNA(Asp), cytoplasmic + KLMA 80106 peptide + 17 s_1583 + 7 s_1591  (cytoplasm)

15664. r_KLMA_80113_peptide_translation
   1113 ATP + 2226 H2O + 1113 GTP + 19 Val-tRNA(Val) + 34 Ile-tRNA(Ile) + 49 Leu-tRNA(Leu) + 12 Trp-tRNA(Trp) + 15 Met-tRNA(Met) + 3 Cys-tRNA(Cys) + 13 His-tRNA(His) + 28 Tyr-tRNA(Tyr) + 32 Ala-tRNA(Ala) + 22 Asn-tRNA(Asn) + 15 Gln-tRNA(Gln) + 48 Gly-tRNA(Gly) + 41 Lys-tRNA(Lys) + 29 Phe-tRNA(Phe) + 35 Pro-tRNA(Pro) + 25 Ser-tRNA(Ser) + 36 Thr-tRNA(Thr) + 39 Asp-tRNA(Asp) + 19 s_0428 + 42 s_0748 -> 2226 H+ + 1113 ADP + 2226 phosphate + 1113 GDP + 19 tRNA(Val), cytoplasmic + 34 tRNA(Ile), cytoplasmic + 49 tRNA(Leu), cytoplasmic + 12 tRNA(Trp), cytoplasmic + 15 tRNA(Met), cytoplasmic + 3 tRNA(Cys), cytoplasmic + 13 tRNA(His), cytoplasmic + 28 tRNA(Tyr), cytoplasmic + 32 tRNA(Ala), cytoplasmic + 22 tRNA(Asn), cytoplasmic + 15 tRNA(Gln), cytoplasmic + 48 tRNA(Gly), cytoplasmic + 41 tRNA(Lys), cytoplasmic + 29 tRNA(Phe), cytoplasmic + 35 tRNA(Pro), cytoplasmic + 25 tRNA(Ser), cytoplasmic + 36 tRNA(Thr), cytoplasmic + 39 tRNA(Asp), cytoplasmic + KLMA 80113 peptide + 19 s_1583 + 42 s_1591  (cytoplasm)

15665. r_KLMA_80122_peptide_translation
   781 ATP + 1562 H2O + 781 GTP + 26 Val-tRNA(Val) + 31 Ile-tRNA(Ile) + 53 Leu-tRNA(Leu) + 7 Trp-tRNA(Trp) + 10 Met-tRNA(Met) + 4 Cys-tRNA(Cys) + 6 His-tRNA(His) + 15 Tyr-tRNA(Tyr) + 21 Ala-tRNA(Ala) + 19 Asn-tRNA(Asn) + 8 Gln-tRNA(Gln) + 33 Gly-tRNA(Gly) + 8 Lys-tRNA(Lys) + 27 Phe-tRNA(Phe) + 11 Pro-tRNA(Pro) + 31 Ser-tRNA(Ser) + 35 Thr-tRNA(Thr) + 15 Asp-tRNA(Asp) + 13 s_0428 + 17 s_0748 -> 1562 H+ + 781 ADP + 1562 phosphate + 781 GDP + 26 tRNA(Val), cytoplasmic + 31 tRNA(Ile), cytoplasmic + 53 tRNA(Leu), cytoplasmic + 7 tRNA(Trp), cytoplasmic + 10 tRNA(Met), cytoplasmic + 4 tRNA(Cys), cytoplasmic + 6 tRNA(His), cytoplasmic + 15 tRNA(Tyr), cytoplasmic + 21 tRNA(Ala), cytoplasmic + 19 tRNA(Asn), cytoplasmic + 8 tRNA(Gln), cytoplasmic + 33 tRNA(Gly), cytoplasmic + 8 tRNA(Lys), cytoplasmic + 27 tRNA(Phe), cytoplasmic + 11 tRNA(Pro), cytoplasmic + 31 tRNA(Ser), cytoplasmic + 35 tRNA(Thr), cytoplasmic + 15 tRNA(Asp), cytoplasmic + KLMA 80122 peptide + 13 s_1583 + 17 s_1591  (cytoplasm)

15666. r_KLMA_80123_peptide_translation
   819 ATP + 1638 H2O + 819 GTP + 40 Val-tRNA(Val) + 25 Ile-tRNA(Ile) + 38 Leu-tRNA(Leu) + 9 Trp-tRNA(Trp) + 15 Met-tRNA(Met) + 9 Cys-tRNA(Cys) + 8 His-tRNA(His) + 25 Tyr-tRNA(Tyr) + 20 Ala-tRNA(Ala) + 10 Asn-tRNA(Asn) + 11 Gln-tRNA(Gln) + 21 Gly-tRNA(Gly) + 19 Lys-tRNA(Lys) + 23 Phe-tRNA(Phe) + 4 Pro-tRNA(Pro) + 37 Ser-tRNA(Ser) + 22 Thr-tRNA(Thr) + 22 Asp-tRNA(Asp) + 26 s_0428 + 25 s_0748 -> 1638 H+ + 819 ADP + 1638 phosphate + 819 GDP + 40 tRNA(Val), cytoplasmic + 25 tRNA(Ile), cytoplasmic + 38 tRNA(Leu), cytoplasmic + 9 tRNA(Trp), cytoplasmic + 15 tRNA(Met), cytoplasmic + 9 tRNA(Cys), cytoplasmic + 8 tRNA(His), cytoplasmic + 25 tRNA(Tyr), cytoplasmic + 20 tRNA(Ala), cytoplasmic + 10 tRNA(Asn), cytoplasmic + 11 tRNA(Gln), cytoplasmic + 21 tRNA(Gly), cytoplasmic + 19 tRNA(Lys), cytoplasmic + 23 tRNA(Phe), cytoplasmic + 4 tRNA(Pro), cytoplasmic + 37 tRNA(Ser), cytoplasmic + 22 tRNA(Thr), cytoplasmic + 22 tRNA(Asp), cytoplasmic + KLMA 80123 peptide + 26 s_1583 + 25 s_1591  (cytoplasm)

15667. r_KLMA_80130_peptide_translation
   741 ATP + 1482 H2O + 741 GTP + 33 Val-tRNA(Val) + 24 Ile-tRNA(Ile) + 34 Leu-tRNA(Leu) + Trp-tRNA(Trp) + 5 Met-tRNA(Met) + 4 Cys-tRNA(Cys) + 5 His-tRNA(His) + 11 Tyr-tRNA(Tyr) + 34 Ala-tRNA(Ala) + 14 Asn-tRNA(Asn) + 14 Gln-tRNA(Gln) + 31 Gly-tRNA(Gly) + 25 Lys-tRNA(Lys) + 9 Phe-tRNA(Phe) + 16 Pro-tRNA(Pro) + 21 Ser-tRNA(Ser) + 24 Thr-tRNA(Thr) + 21 Asp-tRNA(Asp) + 19 s_0428 + 25 s_0748 -> 1482 H+ + 741 ADP + 1482 phosphate + 741 GDP + 33 tRNA(Val), cytoplasmic + 24 tRNA(Ile), cytoplasmic + 34 tRNA(Leu), cytoplasmic + tRNA(Trp), cytoplasmic + 5 tRNA(Met), cytoplasmic + 4 tRNA(Cys), cytoplasmic + 5 tRNA(His), cytoplasmic + 11 tRNA(Tyr), cytoplasmic + 34 tRNA(Ala), cytoplasmic + 14 tRNA(Asn), cytoplasmic + 14 tRNA(Gln), cytoplasmic + 31 tRNA(Gly), cytoplasmic + 25 tRNA(Lys), cytoplasmic + 9 tRNA(Phe), cytoplasmic + 16 tRNA(Pro), cytoplasmic + 21 tRNA(Ser), cytoplasmic + 24 tRNA(Thr), cytoplasmic + 21 tRNA(Asp), cytoplasmic + KLMA 80130 peptide + 19 s_1583 + 25 s_1591  (cytoplasm)

15668. r_KLMA_80139_peptide_translation
   725 ATP + 1450 H2O + 725 GTP + 31 Val-tRNA(Val) + 27 Ile-tRNA(Ile) + 29 Leu-tRNA(Leu) + 2 Trp-tRNA(Trp) + 9 Met-tRNA(Met) + Cys-tRNA(Cys) + 7 His-tRNA(His) + 8 Tyr-tRNA(Tyr) + 31 Ala-tRNA(Ala) + 22 Asn-tRNA(Asn) + 9 Gln-tRNA(Gln) + 32 Gly-tRNA(Gly) + 29 Lys-tRNA(Lys) + 13 Phe-tRNA(Phe) + 13 Pro-tRNA(Pro) + 26 Ser-tRNA(Ser) + 20 Thr-tRNA(Thr) + 18 Asp-tRNA(Asp) + 13 s_0428 + 22 s_0748 -> 1450 H+ + 725 ADP + 1450 phosphate + 725 GDP + 31 tRNA(Val), cytoplasmic + 27 tRNA(Ile), cytoplasmic + 29 tRNA(Leu), cytoplasmic + 2 tRNA(Trp), cytoplasmic + 9 tRNA(Met), cytoplasmic + tRNA(Cys), cytoplasmic + 7 tRNA(His), cytoplasmic + 8 tRNA(Tyr), cytoplasmic + 31 tRNA(Ala), cytoplasmic + 22 tRNA(Asn), cytoplasmic + 9 tRNA(Gln), cytoplasmic + 32 tRNA(Gly), cytoplasmic + 29 tRNA(Lys), cytoplasmic + 13 tRNA(Phe), cytoplasmic + 13 tRNA(Pro), cytoplasmic + 26 tRNA(Ser), cytoplasmic + 20 tRNA(Thr), cytoplasmic + 18 tRNA(Asp), cytoplasmic + KLMA 80139 peptide + 13 s_1583 + 22 s_1591  (cytoplasm)

15669. r_KLMA_80142_peptide_translation
   437 ATP + 874 H2O + 437 GTP + 16 Val-tRNA(Val) + 11 Ile-tRNA(Ile) + 26 Leu-tRNA(Leu) + Trp-tRNA(Trp) + 5 Met-tRNA(Met) + 7 Cys-tRNA(Cys) + 8 His-tRNA(His) + 6 Tyr-tRNA(Tyr) + 10 Ala-tRNA(Ala) + 18 Asn-tRNA(Asn) + 11 Gln-tRNA(Gln) + 10 Gly-tRNA(Gly) + 17 Lys-tRNA(Lys) + 8 Phe-tRNA(Phe) + 8 Pro-tRNA(Pro) + 15 Ser-tRNA(Ser) + 10 Thr-tRNA(Thr) + 14 Asp-tRNA(Asp) + 4 s_0428 + 13 s_0748 -> 874 H+ + 437 ADP + 874 phosphate + 437 GDP + 16 tRNA(Val), cytoplasmic + 11 tRNA(Ile), cytoplasmic + 26 tRNA(Leu), cytoplasmic + tRNA(Trp), cytoplasmic + 5 tRNA(Met), cytoplasmic + 7 tRNA(Cys), cytoplasmic + 8 tRNA(His), cytoplasmic + 6 tRNA(Tyr), cytoplasmic + 10 tRNA(Ala), cytoplasmic + 18 tRNA(Asn), cytoplasmic + 11 tRNA(Gln), cytoplasmic + 10 tRNA(Gly), cytoplasmic + 17 tRNA(Lys), cytoplasmic + 8 tRNA(Phe), cytoplasmic + 8 tRNA(Pro), cytoplasmic + 15 tRNA(Ser), cytoplasmic + 10 tRNA(Thr), cytoplasmic + 14 tRNA(Asp), cytoplasmic + KLMA 80142 peptide + 4 s_1583 + 13 s_1591  (cytoplasm)

15670. r_KLMA_80149_peptide_translation
   1313 ATP + 2626 H2O + 1313 GTP + 42 Val-tRNA(Val) + 36 Ile-tRNA(Ile) + 58 Leu-tRNA(Leu) + 14 Trp-tRNA(Trp) + 8 Met-tRNA(Met) + 8 Cys-tRNA(Cys) + 15 His-tRNA(His) + 22 Tyr-tRNA(Tyr) + 47 Ala-tRNA(Ala) + 28 Asn-tRNA(Asn) + 23 Gln-tRNA(Gln) + 28 Gly-tRNA(Gly) + 41 Lys-tRNA(Lys) + 44 Phe-tRNA(Phe) + 35 Pro-tRNA(Pro) + 55 Ser-tRNA(Ser) + 42 Thr-tRNA(Thr) + 44 Asp-tRNA(Asp) + 25 s_0428 + 41 s_0748 -> 2626 H+ + 1313 ADP + 2626 phosphate + 1313 GDP + 42 tRNA(Val), cytoplasmic + 36 tRNA(Ile), cytoplasmic + 58 tRNA(Leu), cytoplasmic + 14 tRNA(Trp), cytoplasmic + 8 tRNA(Met), cytoplasmic + 8 tRNA(Cys), cytoplasmic + 15 tRNA(His), cytoplasmic + 22 tRNA(Tyr), cytoplasmic + 47 tRNA(Ala), cytoplasmic + 28 tRNA(Asn), cytoplasmic + 23 tRNA(Gln), cytoplasmic + 28 tRNA(Gly), cytoplasmic + 41 tRNA(Lys), cytoplasmic + 44 tRNA(Phe), cytoplasmic + 35 tRNA(Pro), cytoplasmic + 55 tRNA(Ser), cytoplasmic + 42 tRNA(Thr), cytoplasmic + 44 tRNA(Asp), cytoplasmic + KLMA 80149 peptide + 25 s_1583 + 41 s_1591  (cytoplasm)

15671. r_KLMA_80151_peptide_translation
   1143 ATP + 2286 H2O + 1143 GTP + 30 Val-tRNA(Val) + 48 Ile-tRNA(Ile) + 58 Leu-tRNA(Leu) + 12 Trp-tRNA(Trp) + 11 Met-tRNA(Met) + 7 Cys-tRNA(Cys) + 8 His-tRNA(His) + 24 Tyr-tRNA(Tyr) + 30 Ala-tRNA(Ala) + 34 Asn-tRNA(Asn) + 9 Gln-tRNA(Gln) + 27 Gly-tRNA(Gly) + 48 Lys-tRNA(Lys) + 37 Phe-tRNA(Phe) + 22 Pro-tRNA(Pro) + 51 Ser-tRNA(Ser) + 27 Thr-tRNA(Thr) + 31 Asp-tRNA(Asp) + 28 s_0428 + 29 s_0748 -> 2286 H+ + 1143 ADP + 2286 phosphate + 1143 GDP + 30 tRNA(Val), cytoplasmic + 48 tRNA(Ile), cytoplasmic + 58 tRNA(Leu), cytoplasmic + 12 tRNA(Trp), cytoplasmic + 11 tRNA(Met), cytoplasmic + 7 tRNA(Cys), cytoplasmic + 8 tRNA(His), cytoplasmic + 24 tRNA(Tyr), cytoplasmic + 30 tRNA(Ala), cytoplasmic + 34 tRNA(Asn), cytoplasmic + 9 tRNA(Gln), cytoplasmic + 27 tRNA(Gly), cytoplasmic + 48 tRNA(Lys), cytoplasmic + 37 tRNA(Phe), cytoplasmic + 22 tRNA(Pro), cytoplasmic + 51 tRNA(Ser), cytoplasmic + 27 tRNA(Thr), cytoplasmic + 31 tRNA(Asp), cytoplasmic + KLMA 80151 peptide + 28 s_1583 + 29 s_1591  (cytoplasm)

15672. r_KLMA_80153_peptide_translation
   1113 ATP + 2226 H2O + 1113 GTP + 19 Val-tRNA(Val) + 34 Ile-tRNA(Ile) + 49 Leu-tRNA(Leu) + 12 Trp-tRNA(Trp) + 15 Met-tRNA(Met) + 3 Cys-tRNA(Cys) + 13 His-tRNA(His) + 28 Tyr-tRNA(Tyr) + 32 Ala-tRNA(Ala) + 22 Asn-tRNA(Asn) + 15 Gln-tRNA(Gln) + 48 Gly-tRNA(Gly) + 41 Lys-tRNA(Lys) + 29 Phe-tRNA(Phe) + 35 Pro-tRNA(Pro) + 25 Ser-tRNA(Ser) + 36 Thr-tRNA(Thr) + 39 Asp-tRNA(Asp) + 19 s_0428 + 42 s_0748 -> 2226 H+ + 1113 ADP + 2226 phosphate + 1113 GDP + 19 tRNA(Val), cytoplasmic + 34 tRNA(Ile), cytoplasmic + 49 tRNA(Leu), cytoplasmic + 12 tRNA(Trp), cytoplasmic + 15 tRNA(Met), cytoplasmic + 3 tRNA(Cys), cytoplasmic + 13 tRNA(His), cytoplasmic + 28 tRNA(Tyr), cytoplasmic + 32 tRNA(Ala), cytoplasmic + 22 tRNA(Asn), cytoplasmic + 15 tRNA(Gln), cytoplasmic + 48 tRNA(Gly), cytoplasmic + 41 tRNA(Lys), cytoplasmic + 29 tRNA(Phe), cytoplasmic + 35 tRNA(Pro), cytoplasmic + 25 tRNA(Ser), cytoplasmic + 36 tRNA(Thr), cytoplasmic + 39 tRNA(Asp), cytoplasmic + KLMA 80153 peptide + 19 s_1583 + 42 s_1591  (cytoplasm)

15673. r_KLMA_80159_peptide_translation
   303 ATP + 606 H2O + 303 GTP + 10 Val-tRNA(Val) + 8 Ile-tRNA(Ile) + 12 Leu-tRNA(Leu) + 6 Trp-tRNA(Trp) + 3 Met-tRNA(Met) + His-tRNA(His) + 5 Tyr-tRNA(Tyr) + 18 Ala-tRNA(Ala) + 3 Asn-tRNA(Asn) + 10 Gln-tRNA(Gln) + 10 Gly-tRNA(Gly) + 12 Lys-tRNA(Lys) + 2 Phe-tRNA(Phe) + 9 Pro-tRNA(Pro) + 14 Ser-tRNA(Ser) + 5 Thr-tRNA(Thr) + 6 Asp-tRNA(Asp) + 9 s_0428 + 8 s_0748 -> 606 H+ + 303 ADP + 606 phosphate + 303 GDP + 10 tRNA(Val), cytoplasmic + 8 tRNA(Ile), cytoplasmic + 12 tRNA(Leu), cytoplasmic + 6 tRNA(Trp), cytoplasmic + 3 tRNA(Met), cytoplasmic + tRNA(His), cytoplasmic + 5 tRNA(Tyr), cytoplasmic + 18 tRNA(Ala), cytoplasmic + 3 tRNA(Asn), cytoplasmic + 10 tRNA(Gln), cytoplasmic + 10 tRNA(Gly), cytoplasmic + 12 tRNA(Lys), cytoplasmic + 2 tRNA(Phe), cytoplasmic + 9 tRNA(Pro), cytoplasmic + 14 tRNA(Ser), cytoplasmic + 5 tRNA(Thr), cytoplasmic + 6 tRNA(Asp), cytoplasmic + KLMA 80159 peptide + 9 s_1583 + 8 s_1591  (cytoplasm)